Cell Envelope Biosynthesis in an organism or community that the file does not name
Subsystem of iUMNK88_1353 (pascalaldo/bigg_models_data), a genome-scale metabolic model of an organism or community that the file does not name. It holds 134 reactions and 53 genes.

- Acetoacetyl-ACP + NADPH + H+ ⇌ NADP+ + (3R)-3-Hydroxyacyl-[acyl-carrier protein] in the cytosol. 3-oxoacyl-[acyl-carrier-protein] reductase (n-C4:0) (EC 1.1.1.100), encoded by UMNK88_1363.
- (3R)-3-Hydroxyacyl-[acyl-carrier protein] → H2O + But-2-enoyl-[acyl-carrier protein] in the cytosol. 3-hydroxyacyl-[acyl-carrier-protein] dehydratase (n-C4:0) (EC 4.2.1.58), encoded by UMNK88_1108 or UMNK88_185.
- NADH + But-2-enoyl-[acyl-carrier protein] + H+ → Butyryl-ACP (n-C4:0ACP) + NAD+ in the cytosol. enoyl-[acyl-carrier-protein] reductase (NADH) (n-C4:0) (EC 2.3.1.-), encoded by UMNK88_1621.
- H+ + Malonyl-[acyl-carrier protein] + Butyryl-ACP (n-C4:0ACP) → 3-Oxohexanoyl-[acyl-carrier protein] + CO2 + acyl carrier protein in the cytosol. 3-oxoacyl-[acyl-carrier-protein] synthase (n-C6:0) (EC 2.3.1.86), encoded by UMNK88_1365 or UMNK88_2876.
- 3-Oxohexanoyl-[acyl-carrier protein] + NADPH + H+ ⇌ (R)-3-Hydroxyhexanoyl-[acyl-carrier protein] + NADP+ in the cytosol. 3-oxoacyl-[acyl-carrier-protein] reductase (n-C6:0) (EC 1.1.1.100, 2.3.1.-, 2.3.1.85), encoded by UMNK88_1363.
- (R)-3-Hydroxyhexanoyl-[acyl-carrier protein] → H2O + trans-Hex-2-enoyl-[acyl-carrier protein] in the cytosol. 3-hydroxyacyl-[acyl-carrier-protein] dehydratase (n-C6:0) (EC 2.3.1.-, 2.3.1.85, 2.3.1.86), encoded by UMNK88_1108 or UMNK88_185.
- NADH + H+ + trans-Hex-2-enoyl-[acyl-carrier protein] → Hexanoyl-ACP (n-C6:0ACP) + NAD+ in the cytosol. enoyl-[acyl-carrier-protein] reductase (NADH) (n-C6:0) (EC 2.3.1.-), encoded by UMNK88_1621.
- Hexanoyl-ACP (n-C6:0ACP) + Malonyl-[acyl-carrier protein] + H+ → acyl carrier protein + 3-Oxooctanoyl-[acyl-carrier protein] + CO2 in the cytosol. 3-oxoacyl-[acyl-carrier-protein] synthase (n-C8:0) (EC 2.3.1.86), encoded by UMNK88_2876 or UMNK88_1365.
- 3-Oxooctanoyl-[acyl-carrier protein] + NADPH + H+ ⇌ NADP+ + (R)-3-Hydroxyoctanoyl-[acyl-carrier protein] in the cytosol. 3-oxoacyl-[acyl-carrier-protein] reductase (n-C8:0) (EC 1.1.1.100, 2.3.1.-, 2.3.1.85), encoded by UMNK88_1363.
- (R)-3-Hydroxyoctanoyl-[acyl-carrier protein] → H2O + trans-Oct-2-enoyl-[acyl-carrier protein] in the cytosol. 3-hydroxyacyl-[acyl-carrier-protein] dehydratase (n-C8:0) (EC 2.3.1.-, 2.3.1.85, 2.3.1.86), encoded by UMNK88_1108 or UMNK88_185.
- NADH + trans-Oct-2-enoyl-[acyl-carrier protein] + H+ → NAD+ + Octanoyl-ACP (n-C8:0ACP) in the cytosol. enoyl-[acyl-carrier-protein] reductase (NADH) (n-C8:0) (EC 2.3.1.-), encoded by UMNK88_1621.
- Malonyl-[acyl-carrier protein] + H+ + Octanoyl-ACP (n-C8:0ACP) → acyl carrier protein + CO2 + 3-Oxodecanoyl-[acyl-carrier protein] in the cytosol. 3-oxoacyl-[acyl-carrier-protein] synthase (n-C10:0) (EC 2.3.1.86), encoded by UMNK88_2876 or UMNK88_1365.
- 3-Oxodecanoyl-[acyl-carrier protein] + NADPH + H+ ⇌ (R)-3-Hydroxydecanoyl-[acyl-carrier protein] + NADP+ in the cytosol. 3-oxoacyl-[acyl-carrier-protein] reductase (n-C10:0) (EC 1.1.1.100, 2.3.1.-, 2.3.1.85), encoded by UMNK88_1363.
- (R)-3-Hydroxydecanoyl-[acyl-carrier protein] → H2O + trans-Dec-2-enoyl-[acyl-carrier protein] in the cytosol. 3-hydroxyacyl-[acyl-carrier-protein] dehydratase (n-C10:0) (EC 2.3.1.-, 2.3.1.85, 2.3.1.86), encoded by UMNK88_1108 or UMNK88_185.
- trans-Dec-2-enoyl-[acyl-carrier protein] + NADH + H+ → Decanoyl-ACP (n-C10:0ACP) + NAD+ in the cytosol. enoyl-[acyl-carrier-protein] reductase (NADH) (n-C10:0) (EC 2.3.1.-), encoded by UMNK88_1621.
- H+ + Malonyl-[acyl-carrier protein] + Decanoyl-ACP (n-C10:0ACP) → CO2 + 3-Oxododecanoyl-[acyl-carrier protein] + acyl carrier protein in the cytosol. 3-oxoacyl-[acyl-carrier-protein] synthase (n-C12:0) (EC 2.3.1.86), encoded by UMNK88_1365 or UMNK88_2876.
- 3-Oxododecanoyl-[acyl-carrier protein] + NADPH + H+ ⇌ (R)-3-Hydroxydodecanoyl-[acyl-carrier protein] + NADP+ in the cytosol. 3-oxoacyl-[acyl-carrier-protein] reductase (n-C12:0) (EC 1.1.1.100, 2.3.1.-, 2.3.1.85), encoded by UMNK88_1363.
- (R)-3-Hydroxydodecanoyl-[acyl-carrier protein] → H2O + trans-Dodec-2-enoyl-[acyl-carrier protein] in the cytosol. 3-hydroxyacyl-[acyl-carrier-protein] dehydratase (n-C12:0) (EC 2.3.1.-, 2.3.1.85, 2.3.1.86), encoded by UMNK88_185 or UMNK88_1108.
- NADH + trans-Dodec-2-enoyl-[acyl-carrier protein] + H+ → Dodecanoyl-ACP (n-C12:0ACP) + NAD+ in the cytosol. enoyl-[acyl-carrier-protein] reductase (NADH) (n-C12:0) (EC 2.3.1.-), encoded by UMNK88_1621.
- Dodecanoyl-ACP (n-C12:0ACP) + Malonyl-[acyl-carrier protein] + H+ → acyl carrier protein + 3-Oxotetradecanoyl-[acyl-carrier protein] + CO2 in the cytosol. 3-oxoacyl-[acyl-carrier-protein] synthase (n-C14:0) (EC 2.3.1.86), encoded by UMNK88_2876 or UMNK88_1365.
- 3-Oxotetradecanoyl-[acyl-carrier protein] + NADPH + H+ ⇌ (R)-3-Hydroxytetradecanoyl-[acyl-carrier protein] + NADP+ in the cytosol. 3-oxoacyl-[acyl-carrier-protein] reductase (n-C14:0) (EC 1.1.1.100, 2.3.1.-, 2.3.1.85), encoded by UMNK88_1363.
- (R)-3-Hydroxytetradecanoyl-[acyl-carrier protein] → H2O + trans-Tetradec-2-enoyl-[acyl-carrier protein] in the cytosol. 3-hydroxyacyl-[acyl-carrier-protein] dehydratase (n-C14:0) (EC 2.3.1.-, 2.3.1.85, 2.3.1.86), encoded by UMNK88_1108 or UMNK88_185.
- NADH + trans-Tetradec-2-enoyl-[acyl-carrier protein] + H+ → Myristoyl-ACP (n-C14:0ACP) + NAD+ in the cytosol. enoyl-[acyl-carrier-protein] reductase (NADH) (n-C14:0) (EC 2.3.1.-), encoded by UMNK88_1621.
- H+ + Malonyl-[acyl-carrier protein] + Myristoyl-ACP (n-C14:0ACP) → acyl carrier protein + 3-Oxohexadecanoyl-[acyl-carrier protein] + CO2 in the cytosol. 3-oxoacyl-[acyl-carrier-protein] synthase (n-C16:0) (EC 2.3.1.86), encoded by UMNK88_2876 or UMNK88_1365.
- 3-Oxohexadecanoyl-[acyl-carrier protein] + NADPH + H+ ⇌ NADP+ + R-3-hydroxypalmitoyl-[acyl-carrier protein] in the cytosol. 3-oxoacyl-[acyl-carrier-protein] reductase (n-C16:0) (EC 1.1.1.100, 2.3.1.-, 2.3.1.85), encoded by UMNK88_1363.
- R-3-hydroxypalmitoyl-[acyl-carrier protein] → trans-Hexadec-2-enoyl-[acyl-carrier protein] + H2O in the cytosol. 3-hydroxyacyl-[acyl-carrier-protein] dehydratase (n-C16:0) (EC 2.3.1.-, 2.3.1.85, 2.3.1.86), encoded by UMNK88_1108 or UMNK88_185.
- NADH + trans-Hexadec-2-enoyl-[acyl-carrier protein] + H+ → Palmitoyl-ACP (n-C16:0ACP) + NAD+ in the cytosol. enoyl-[acyl-carrier-protein] reductase (NADH) (n-C16:0) (EC 1.3.1.9), encoded by UMNK88_1621.
- Palmitoyl-ACP (n-C16:0ACP) + Malonyl-[acyl-carrier protein] + H+ → acyl carrier protein + CO2 + 3-Oxooctadecanoyl-[acyl-carrier protein] in the cytosol. 3-oxoacyl-[acyl-carrier-protein] synthase (n-C18:0) (EC 2.3.1.41), encoded by UMNK88_1365 or UMNK88_2876.
- NADPH + H+ + 3-Oxooctadecanoyl-[acyl-carrier protein] ⇌ NADP+ + (R)-3-Hydroxyoctadecanoyl-[acyl-carrier protein] in the cytosol. 3-oxoacyl-[acyl-carrier-protein] reductase (n-C18:0) (EC 1.1.1.100), encoded by UMNK88_1363.
- (R)-3-Hydroxyoctadecanoyl-[acyl-carrier protein] → H2O + trans-octadec-2-enoyl-[acyl-carrier protein] in the cytosol. 3-hydroxyacyl-[acyl-carrier-protein] dehydratase (n-C18:0) (EC 2.3.1.-, 4.2.1.-, 4.2.1.61), encoded by UMNK88_1108 or UMNK88_185.
- NADH + trans-octadec-2-enoyl-[acyl-carrier protein] + H+ → NAD+ + Octadecanoyl-ACP (n-C18:0ACP) in the cytosol. enoyl-[acyl-carrier-protein] reductase (NADH) (n-C18:0) (EC 1.3.1.9), encoded by UMNK88_1621.
- trans-octadec-2-enoyl-[acyl-carrier protein] + NADPH + H+ → NADP+ + Octadecanoyl-ACP (n-C18:0ACP) in the cytosol. enoyl-[acyl-carrier-protein] reductase (NADPH) (n-C18:0) (EC 1.3.1.10), encoded by UMNK88_1621.
- acyl carrier protein + tetradecanoate (n-C14:0) + ATP → AMP + Diphosphate + Myristoyl-ACP (n-C14:0ACP) in the cytosol. acyl-[acyl-carrier-protein] synthetase (n-C14:0) (EC 6.2.1.20), encoded by UMNK88_3521 and UMNK88_1364.
- Myristoyl-ACP (n-C14:0ACP) + H2O → tetradecanoate (n-C14:0) + acyl carrier protein + H+ in the cytosol. fatty-acyl-ACP hydrolase (EC 3.1.2.14), encoded by UMNK88_454.
- acyl carrier protein + ATP + tetradecenoate (n-C14:1) → AMP + Diphosphate + cis-tetradec-7-enoyl-[acyl-carrier protein] (n-C14:1) in the cytosol. acyl-[acyl-carrier-protein] synthetase  (n-C14:1) (EC 6.2.1.20), encoded by UMNK88_3521 and UMNK88_1364.
- cis-tetradec-7-enoyl-[acyl-carrier protein] (n-C14:1) + Malonyl-[acyl-carrier protein] + H+ → acyl carrier protein + 3-oxo-cis-palm-9-eoyl-[acyl-carrier protein] + CO2 in the cytosol. 3-oxoacyl-[acyl-carrier-protein] synthase (n-C16:1) (EC 2.3.1.41), encoded by UMNK88_2876.
- NADPH + 3-oxo-cis-palm-9-eoyl-[acyl-carrier protein] + H+ → NADP+ + (R)-3-hydroxy-cis-palm-9-eoyl-[acyl-carrier protein] in the cytosol. 3-oxoacyl-[acyl-carrier-protein] reductase (n-C16:1) (EC 1.1.1.100), encoded by UMNK88_1363.
- (R)-3-hydroxy-cis-palm-9-eoyl-[acyl-carrier protein] → H2O + trans-3-cis-9-palmitoleoyl-[acyl-carrier protein] in the cytosol. 3-hydroxyacyl-[acyl-carrier-protein] dehydratase (n-C16:1) (EC 4.2.1.61), encoded by UMNK88_185 or UMNK88_1108.
- trans-3-cis-9-palmitoleoyl-[acyl-carrier protein] + NADH + H+ → cis-hexadec-9-enoyl-[acyl-carrier protein] (n-C16:1) + NAD+ in the cytosol. enoyl-[acyl-carrier-protein] reductase (NADH) (n-C16:1) (EC 1.3.1.9), encoded by UMNK88_1621.
- H+ + Malonyl-[acyl-carrier protein] + cis-hexadec-9-enoyl-[acyl-carrier protein] (n-C16:1) → 3-oxo-cis-vacc-11-enoyl-[acyl-carrier protein] + acyl carrier protein + CO2 in the cytosol. 3-oxoacyl-[acyl-carrier-protein] synthase (n-C18:1) (EC 2.3.1.179), encoded by UMNK88_1365.
- 3-oxo-cis-vacc-11-enoyl-[acyl-carrier protein] + NADPH + H+ → (R)-3-hydroxy-cis-vacc-11-enoyl-[acyl-carrier protein] + NADP+ in the cytosol. 3-oxoacyl-[acyl-carrier-protein] reductase (n-C18:1) (EC 1.1.1.100), encoded by UMNK88_1363.
- (R)-3-hydroxy-cis-vacc-11-enoyl-[acyl-carrier protein] → H2O + trans-3-cis-11-vacceoyl-[acyl-carrier protein] in the cytosol. 3-hydroxyacyl-[acyl-carrier-protein] dehydratase (n-C18:1) (EC 4.2.1.61), encoded by UMNK88_1108 or UMNK88_185.
- NADH + H+ + trans-3-cis-11-vacceoyl-[acyl-carrier protein] → cis-octadec-11-enoyl-[acyl-carrier protein] (n-C18:1) + NAD+ in the cytosol. enoyl-[acyl-carrier-protein] reductase (NADH) (n-C18:1) (EC 1.3.1.9), encoded by UMNK88_1621.
- trans-3-cis-11-vacceoyl-[acyl-carrier protein] + NADPH + H+ → NADP+ + cis-octadec-11-enoyl-[acyl-carrier protein] (n-C18:1) in the cytosol. enoyl-[acyl-carrier-protein] reductase (NADPH) (n-C18:1) (EC 1.3.1.10), encoded by UMNK88_1621.
- acyl carrier protein + Hexadecanoate (n-C16:0) + ATP → AMP + Palmitoyl-ACP (n-C16:0ACP) + Diphosphate in the cytosol. acyl-[acyl-carrier-protein] synthetase  (n-C16:0) (EC 6.2.1.20), encoded by UMNK88_3521 and UMNK88_1364.
- Palmitoyl-ACP (n-C16:0ACP) + H2O → acyl carrier protein + Hexadecanoate (n-C16:0) + H+ in the cytosol. fatty-acyl-ACP hydrolase (EC 3.1.2.14), encoded by UMNK88_454.
- acyl carrier protein + Hexadecenoate (n-C16:1) + ATP → AMP + Diphosphate + cis-hexadec-9-enoyl-[acyl-carrier protein] (n-C16:1) in the cytosol. acyl-[acyl-carrier-protein] synthetase  (n-C16:1), encoded by UMNK88_3521 and UMNK88_1364.
- H2O + cis-hexadec-9-enoyl-[acyl-carrier protein] (n-C16:1) → acyl carrier protein + Hexadecenoate (n-C16:1) + H+ in the cytosol. fatty-acyl-ACP hydrolase (EC 3.1.2.14), encoded by UMNK88_454.
- acyl carrier protein + ATP + octadecenoate (n-C18:1) → AMP + Diphosphate + cis-octadec-11-enoyl-[acyl-carrier protein] (n-C18:1) in the cytosol. acyl-[acyl-carrier-protein] synthetase  (n-C18:1), encoded by UMNK88_3521 and UMNK88_1364.
- acyl carrier protein + ATP + octadecanoate (n-C18:0) → AMP + Diphosphate + Octadecanoyl-ACP (n-C18:0ACP) in the cytosol. acyl-[acyl-carrier-protein] synthetase  (n-C18:0) (EC 6.2.1.20), encoded by UMNK88_3521 and UMNK88_1364.
- Dodecanoate (n-C12:0) + ATP + acyl carrier protein → AMP + Dodecanoyl-ACP (n-C12:0ACP) + Diphosphate in the cytosol. acyl-[acyl-carrier-protein] synthetase  (n-C12:0) (EC 6.2.1.), encoded by UMNK88_3521 and UMNK88_1364.
- Dodecanoyl-ACP (n-C12:0ACP) + H2O → Dodecanoate (n-C12:0) + H+ + acyl carrier protein in the cytosol. fatty-acyl-ACP hydrolase (EC 3.1.2.21), encoded by UMNK88_454.
- Decanoate (n-C10:0) + acyl carrier protein + ATP → AMP + Diphosphate + Decanoyl-ACP (n-C10:0ACP) in the cytosol. acyl-[acyl-carrier-protein] synthetase  (n-C10:0) (EC 6.2.1.20), encoded by UMNK88_3521 and UMNK88_1364.
- Decanoyl-ACP (n-C10:0ACP) + H2O → Decanoate (n-C10:0) + acyl carrier protein + H+ in the cytosol. fatty-acyl-ACP hydrolase (EC 3.1.2.21), encoded by UMNK88_454.
- octanoate (n-C8:0) + acyl carrier protein + ATP → AMP + Diphosphate + Octanoyl-ACP (n-C8:0ACP) in the cytosol. acyl-[acyl-carrier-protein] synthetase  (n-C8:0) (EC 6.2.1.), encoded by UMNK88_3521 and UMNK88_1364.
- H2O + Octanoyl-ACP (n-C8:0ACP) → octanoate (n-C8:0) + acyl carrier protein + H+ in the cytosol. fatty-acyl-ACP hydrolase (EC 3.1.2.21), encoded by UMNK88_454.
- trans-3-cis-9-palmitoleoyl-[acyl-carrier protein] + NADPH + H+ → NADP+ + cis-hexadec-9-enoyl-[acyl-carrier protein] (n-C16:1) in the cytosol. enoyl-[acyl-carrier-protein] reductase (NADPH) (n-C16:1) (EC 1.3.1.10), encoded by UMNK88_1621.
- cis-tetradec-7-enoyl-[acyl-carrier protein] (n-C14:1) + H2O → acyl carrier protein + tetradecenoate (n-C14:1) + H+ in the cytosol. fatty-acyl-ACP hydrolase (EC 3.1.2.14), encoded by UMNK88_454.
- trans-Hexadec-2-enoyl-[acyl-carrier protein] + NADPH + H+ → Palmitoyl-ACP (n-C16:0ACP) + NADP+ in the cytosol. enoyl-[acyl-carrier-protein] reductase (NADPH) (n-C16:0) (EC 1.3.1.10), encoded by UMNK88_1621.
- trans-Tetradec-2-enoyl-[acyl-carrier protein] + NADPH + H+ → NADP+ + Myristoyl-ACP (n-C14:0ACP) in the cytosol. enoyl-[acyl-carrier-protein] reductase (NADPH) (n-C14:0) (EC 2.3.1.86), encoded by UMNK88_1621.
- trans-Dodec-2-enoyl-[acyl-carrier protein] + NADPH + H+ → Dodecanoyl-ACP (n-C12:0ACP) + NADP+ in the cytosol. enoyl-[acyl-carrier-protein] reductase (NADPH) (n-C12:0) (EC 2.3.1.86), encoded by UMNK88_1621.
- trans-Dec-2-enoyl-[acyl-carrier protein] + NADPH + H+ → NADP+ + Decanoyl-ACP (n-C10:0ACP) in the cytosol. enoyl-[acyl-carrier-protein] reductase (NADPH) (n-C10:0) (EC 2.3.1.86), encoded by UMNK88_1621.
- trans-Dec-2-enoyl-[acyl-carrier protein] ⇌ cis-dec-3-enoyl-[acyl-carrier protein] (n-C10:1) in the cytosol. trans-2-decenoyl-ACP isomerase, encoded by UMNK88_1108.
- cis-dec-3-enoyl-[acyl-carrier protein] (n-C10:1) + Malonyl-[acyl-carrier protein] + H+ → 3-oxo-cis-dodec-5-enoyl-[acyl-carrier protein] + acyl carrier protein + CO2 in the cytosol. 3-oxoacyl-[acyl-carrier-protein] synthase (n-C12:1) (EC 2.3.1.41), encoded by UMNK88_2876.
- 3-oxo-cis-dodec-5-enoyl-[acyl-carrier protein] + NADPH + H+ → (R)-3-hydroxy-cis-dodec-5-enoyl-[acyl-carrier protein] + NADP+ in the cytosol. 3-oxoacyl-[acyl-carrier-protein] reductase (n-C12:1) (EC 1.1.1.100), encoded by UMNK88_1363.
- (R)-3-hydroxy-cis-dodec-5-enoyl-[acyl-carrier protein] → H2O + trans-3-cis-5-dodecenoyl-[acyl-carrier protein] in the cytosol. 3-hydroxyacyl-[acyl-carrier-protein] dehydratase (n-C12:1) (EC 4.2.1.61), encoded by UMNK88_185 or UMNK88_1108.
- trans-3-cis-5-dodecenoyl-[acyl-carrier protein] + NADH + H+ → cis-dodec-5-enoyl-[acyl-carrier protein] (n-C12:1) + NAD+ in the cytosol. enoyl-[acyl-carrier-protein] reductase (NADH) (n-C12:1) (EC 1.3.1.9), encoded by UMNK88_1621.
- H+ + cis-dodec-5-enoyl-[acyl-carrier protein] (n-C12:1) + Malonyl-[acyl-carrier protein] → 3-oxo-cis-myristol-7-eoyl-[acyl-carrier protein] + CO2 + acyl carrier protein in the cytosol. 3-oxoacyl-[acyl-carrier-protein] synthase (n-C14:1) (EC 2.3.1.41), encoded by UMNK88_2876.
- 3-oxo-cis-myristol-7-eoyl-[acyl-carrier protein] + NADPH + H+ → NADP+ + (R)-3-hydroxy-cis-myristol-7-eoyl-[acyl-carrier protein] in the cytosol. 3-oxoacyl-[acyl-carrier-protein] reductase (n-C14:1) (EC 1.1.1.100), encoded by UMNK88_1363.
- (R)-3-hydroxy-cis-myristol-7-eoyl-[acyl-carrier protein] → H2O + trans-3-cis-7-myristoleoyl-[acyl-carrier protein] in the cytosol. 3-hydroxyacyl-[acyl-carrier-protein] dehydratase (n-C14:1) (EC 4.2.1.61), encoded by UMNK88_1108 or UMNK88_185.
- NADH + trans-3-cis-7-myristoleoyl-[acyl-carrier protein] + H+ → cis-tetradec-7-enoyl-[acyl-carrier protein] (n-C14:1) + NAD+ in the cytosol. enoyl-[acyl-carrier-protein] reductase (NADH) (n-C14:1) (EC 1.3.1.9), encoded by UMNK88_1621.
- trans-3-cis-7-myristoleoyl-[acyl-carrier protein] + NADPH + H+ → cis-tetradec-7-enoyl-[acyl-carrier protein] (n-C14:1) + NADP+ in the cytosol. enoyl-[acyl-carrier-protein] reductase (NADPH) (n-C14:1) (EC 1.3.1.10), encoded by UMNK88_1621.
- trans-3-cis-5-dodecenoyl-[acyl-carrier protein] + NADPH + H+ → cis-dodec-5-enoyl-[acyl-carrier protein] (n-C12:1) + NADP+ in the cytosol. enoyl-[acyl-carrier-protein] reductase (NADPH) (n-C12:1) (EC 1.3.1.10), encoded by UMNK88_1621.
- trans-Oct-2-enoyl-[acyl-carrier protein] + NADPH + H+ → NADP+ + Octanoyl-ACP (n-C8:0ACP) in the cytosol. enoyl-[acyl-carrier-protein] reductase (NADPH) (n-C8:0) (EC 2.3.1.86), encoded by UMNK88_1621.
- NADPH + H+ + trans-Hex-2-enoyl-[acyl-carrier protein] → Hexanoyl-ACP (n-C6:0ACP) + NADP+ in the cytosol. enoyl-[acyl-carrier-protein] reductase (NADPH) (n-C6:0) (EC 2.3.1.86), encoded by UMNK88_1621.
- But-2-enoyl-[acyl-carrier protein] + NADPH + H+ → NADP+ + Butyryl-ACP (n-C4:0ACP) in the cytosol. enoyl-[acyl-carrier-protein] reductase (NADPH) (n-C4:0) (EC 2.3.1.86), encoded by UMNK88_1621.
- ATP + 2 D-Alanine ⇌ H+ + D-Alanyl-D-alanine + ADP + Phosphate in the cytosol. D-alanine-D-alanine ligase (reversible) (EC 6.3.2.4), encoded by UMNK88_429 or UMNK88_92.
- UDP-N-acetylmuramoyl-L-alanyl-D-gamma-glutamyl-meso-2,6-diaminopimelate + D-Alanyl-D-alanine + ATP → UDP-N-acetylmuramoyl-L-alanyl-D-glutamyl-meso-2,6-diaminopimeloyl-D-alanyl-D-alanine + ADP + H+ + Phosphate in the cytosol. UDP-N-acetylmuramoyl-L-alanyl-D-glutamyl-meso-2,6-diaminopimeloyl-D-alanyl-D-alanine synthetase (EC 6.3.2.10), encoded by UMNK88_86.
- UDP-N-acetylmuramoyl-L-alanyl-D-glutamyl-meso-2,6-diaminopimeloyl-D-alanyl-D-alanine + Undecaprenyl phosphate → UMP + Undecaprenyl-diphospho-N-acetylmuramoyl-L-alanyl-D-glutamyl-meso-2,6-diaminopimeloyl-D-alanyl-D-alanine in the cytosol. phospho-N-acetylmuramoyl-pentapeptide-transferase (meso-2,6-diaminopimelate) (EC 2.7.8.13), encoded by UMNK88_87.
- UDP-N-acetyl-D-glucosamine + Undecaprenyl-diphospho-N-acetylmuramoyl-L-alanyl-D-glutamyl-meso-2,6-diaminopimeloyl-D-alanyl-D-alanine → UDP + Undecaprenyl-diphospho-N-acetylmuramoyl-(N-acetylglucosamine)-L-ala-D-glu-meso-2,6-diaminopimeloyl-D-ala-D-ala + H+ in the cytosol. UDP-N-acetylglucosamine-N-acetylmuramyl-(pentapeptide)pyrophosphoryl-undecaprenol N-acetylglucosamine transferase (EC 2.4.1.227), encoded by UMNK88_90.
- Ethanolamine → Acetaldehyde + Ammonium in the cytosol. Ethanolamine ammonia-lyase (EC 4.3.1.7), encoded by UMNK88_3043 and UMNK88_3044.
- ATP [cytosol] + CoA [cytosol] + H+ [periplasm] + Decanoate (n-C10:0) [periplasm] → AMP [cytosol] + Decanoyl-CoA (n-C10:0CoA) [cytosol] + Diphosphate [cytosol] + H+ [cytosol]. fatty-acid-CoA ligase (decanoate transport via vectoral Co-A coupling), encoded by UMNK88_2275 or UMNK88_2164.
- Decanoyl-CoA (n-C10:0CoA) + H2O → Decanoate (n-C10:0) + CoA + H+ in the cytosol. fatty-acid-CoA thioesterase (decanoate) (EC 3.1.2.2), encoded by UMNK88_505.
- CoA [cytosol] + H+ [periplasm] + Dodecanoate (n-C12:0) [periplasm] + ATP [cytosol] → AMP [cytosol] + Diphosphate [cytosol] + Dodecanoyl-CoA (n-C12:0CoA) [cytosol] + H+ [cytosol]. fatty-acid-CoA ligase (dodecanoate transport via vectoral Co-A coupling), encoded by UMNK88_2164 or UMNK88_2275.
- H2O + Dodecanoyl-CoA (n-C12:0CoA) → CoA + Dodecanoate (n-C12:0) + H+ in the cytosol. fatty-acid-CoA thioesterase (dodecanoate) (EC 3.1.2.2), encoded by UMNK88_505.
- CoA [cytosol] + H+ [periplasm] + ATP [cytosol] + tetradecanoate (n-C14:0) [periplasm] → AMP [cytosol] + Diphosphate [cytosol] + Tetradecanoyl-CoA (n-C14:0CoA) [cytosol] + H+ [cytosol]. fatty-acid-CoA ligase (tetradecanoate transport via vectoral Co-A coupling), encoded by UMNK88_2164 or UMNK88_2275.
- Tetradecanoyl-CoA (n-C14:0CoA) + H2O → CoA + tetradecanoate (n-C14:0) + H+ in the cytosol. fatty-acid-CoA thioesterase (tetradecanoate) (EC 3.1.2.2), encoded by UMNK88_505.
- CoA [cytosol] + ATP [cytosol] + tetradecenoate (n-C14:1) [periplasm] + H+ [periplasm] → AMP [cytosol] + Diphosphate [cytosol] + Tetradecenoyl-CoA (n-C14:1CoA) [cytosol] + H+ [cytosol]. fatty-acid-CoA ligase (tetradecenoate transport via vectoral Co-A coupling), encoded by UMNK88_2164 or UMNK88_2275.
- H2O + Tetradecenoyl-CoA (n-C14:1CoA) → CoA + tetradecenoate (n-C14:1) + H+ in the cytosol. fatty-acid-CoA thioesterase (tetradecenoate), encoded by UMNK88_505.
- ATP [cytosol] + CoA [cytosol] + H+ [periplasm] + Hexadecanoate (n-C16:0) [periplasm] → Palmitoyl-CoA (n-C16:0CoA) [cytosol] + AMP [cytosol] + Diphosphate [cytosol] + H+ [cytosol]. fatty-acid-CoA ligase (hexadecanoate transport via vectoral Co-A coupling), encoded by UMNK88_2164 or UMNK88_2275.
- Palmitoyl-CoA (n-C16:0CoA) + H2O → CoA + Hexadecanoate (n-C16:0) + H+ in the cytosol. fatty-acid-CoA thioesterase (hexadecanoate) (EC 3.1.2.2, 3.1.2.22), encoded by UMNK88_505.
- CoA [cytosol] + H+ [periplasm] + ATP [cytosol] + Hexadecenoate (n-C16:1) [periplasm] → AMP [cytosol] + Diphosphate [cytosol] + Hexadecenoyl-CoA (n-C16:1CoA) [cytosol] + H+ [cytosol]. fatty-acid-CoA ligase (hexadecenoate transport via vectoral Co-A coupling), encoded by UMNK88_2275 or UMNK88_2164.
- Hexadecenoyl-CoA (n-C16:1CoA) + H2O → CoA + Hexadecenoate (n-C16:1) + H+ in the cytosol. fatty-acid-CoA thioesterase (hexadecenoate), encoded by UMNK88_505.
- CoA [cytosol] + H+ [periplasm] + octadecanoate (n-C18:0) [periplasm] + ATP [cytosol] → AMP [cytosol] + Diphosphate [cytosol] + Stearoyl-CoA (n-C18:0CoA) [cytosol] + H+ [cytosol]. fatty-acid-CoA ligase (octadecanoate transport via vectoral Co-A coupling), encoded by UMNK88_2164 or UMNK88_2275.
- Stearoyl-CoA (n-C18:0CoA) + H2O → CoA + octadecanoate (n-C18:0) + H+ in the cytosol. fatty-acid-CoA thioesterase (octadecanoate) (EC 3.1.2.2), encoded by UMNK88_505.
- CoA [cytosol] + octadecenoate (n-C18:1) [periplasm] + ATP [cytosol] + H+ [periplasm] → Octadecenoyl-CoA (n-C18:1CoA) [cytosol] + AMP [cytosol] + Diphosphate [cytosol] + H+ [cytosol]. fatty-acid-CoA ligase (octadecenoate transport via vectoral Co-A coupling), encoded by UMNK88_2275 or UMNK88_2164.
- Octadecenoyl-CoA (n-C18:1CoA) + H2O → CoA + octadecenoate (n-C18:1) + H+ in the cytosol. fatty-acid-CoA thioesterase (octadecenoate), encoded by UMNK88_505.
- CoA [cytosol] + H+ [periplasm] + Hexanoate (n-C6:0) [periplasm] + ATP [cytosol] → AMP [cytosol] + Diphosphate [cytosol] + H+ [cytosol] + Hexanoyl-CoA (n-C6:0CoA) [cytosol]. fatty-acid-CoA ligase (hexanoate transport via vectoral Co-A coupling), encoded by UMNK88_2275 or UMNK88_2164.
- H2O + Hexanoyl-CoA (n-C6:0CoA) → CoA + Hexanoate (n-C6:0) + H+ in the cytosol. fatty-acid-CoA thioesterase (hexanoate), encoded by UMNK88_505.
- CoA [cytosol] + octanoate (n-C8:0) [periplasm] + ATP [cytosol] + H+ [periplasm] → AMP [cytosol] + Diphosphate [cytosol] + Octanoyl-CoA (n-C8:0CoA) [cytosol] + H+ [cytosol]. fatty-acid-CoA ligase (octanoate transport via vectoral Co-A coupling), encoded by UMNK88_2275 or UMNK88_2164.
- Octanoyl-CoA (n-C8:0CoA) + H2O → CoA + octanoate (n-C8:0) + H+ in the cytosol. fatty-acid-CoA thioesterase (octanoate), encoded by UMNK88_505.
- Acetyl-CoA + D-Glucosamine 1-phosphate → CoA + N-Acetyl-D-glucosamine 1-phosphate + H+ in the cytosol. glucosamine-1-phosphate N-acetyltransferase (EC 2.3.1.157, 2.3.1.4), encoded by UMNK88_4542.
- N-Acetyl-D-glucosamine 1-phosphate + UTP + H+ → Diphosphate + UDP-N-acetyl-D-glucosamine in the cytosol. UDP-N-acetylglucosamine diphosphorylase (EC 2.7.7.23), encoded by UMNK88_4542.
- UDP-N-acetyl-D-glucosamine + Undecaprenyl phosphate → Undecaprenyl diphospho N-acetyl-glucosamine + UMP in the cytosol. UDP-N-acetylglucosamine:undecaprenylphosphate N-acetylglucosamine -1-phosphate transferase, encoded by UMNK88_4593.
- UDP-N-acetyl-D-mannosaminouronate + Undecaprenyl diphospho N-acetyl-glucosamine → UDP + Undecaprenyl-diphospho-N-acetylglucosamine-N-acetylmannosaminuronate + H+ in the cytosol. UDP-N-acetyl-D-mannosaminuronic acid transferase (EC 2.4.1.180), encoded by UMNK88_4604.
- Undecaprenyl-diphospho-N-acetylglucosamine-N-acetylmannosaminuronate + dTDP-4-acetamido-4,6-dideoxy-D-galactose → Undecaprenyl-diphospho N-acetylglucosamine-N-acetylmannosaminuronate-N-acetamido-4,6-dideoxy-D-galactose + H+ + dTDP in the cytosol. dTDP-N-4-acetamido-4,6-dideoxy-D-galactose transferase (EC 2.4.1.325), encoded by UMNK88_4602.
- UDP-N-acetyl-D-glucosamine ⇌ UDP-N-acetyl-D-mannosamine in the cytosol. UDP-N-acetylglucosamine 2-epimerase (EC 5.1.3.14), encoded by UMNK88_4595.
- UDP-N-acetyl-D-mannosamine + H2O + 2 NAD+ → 2 NADH + UDP-N-acetyl-D-mannosaminouronate + 3 H+ in the cytosol. UDP-N-acetyl-D-mannosamine oxidoreductase (EC 1.1.1.336), encoded by UMNK88_4596.
- Phosphoenolpyruvate + UDP-N-acetyl-D-glucosamine → UDP-N-acetyl-3-O-(1-carboxyvinyl)-D-glucosamine + Phosphate in the cytosol. UDP-N-acetylglucosamine 1-carboxyvinyltransferase (EC 2.5.1.7), encoded by UMNK88_3951.
- UDP-N-acetyl-3-O-(1-carboxyvinyl)-D-glucosamine + NADPH + H+ → UDP-N-acetylmuramate + NADP+ in the cytosol. UDP-N-acetylenolpyruvoylglucosamine reductase (EC 1.3.1.98), encoded by UMNK88_4812.
- UDP-N-acetylmuramate + L-Alanine + ATP → ADP + UDP-N-acetylmuramoyl-L-alanine + H+ + Phosphate in the cytosol. UDP-N-acetylmuramoyl-L-alanine synthetase (EC 6.3.2.8), encoded by UMNK88_91.
- ATP + D-Glutamate + UDP-N-acetylmuramoyl-L-alanine → UDP-N-acetylmuramoyl-L-alanyl-D-glutamate + ADP + H+ + Phosphate in the cytosol. UDP-N-acetylmuramoyl-L-alanyl-D-glutamate synthetase (EC 6.3.2.9), encoded by UMNK88_88.
- UDP-N-acetylmuramoyl-L-alanyl-D-glutamate + ATP + meso-2,6-Diaminoheptanedioate → ADP + H+ + UDP-N-acetylmuramoyl-L-alanyl-D-gamma-glutamyl-meso-2,6-diaminopimelate + Phosphate in the cytosol. UDP-N-acetylmuramoyl-L-alanyl-D-glutamyl-meso-2,6-diaminopimelate synthetase (EC 6.3.2.13), encoded by UMNK88_85.
- D-Glucose 1-phosphate + dTTP + H+ → Diphosphate + dTDPglucose in the cytosol. glucose-1-phosphate thymidylyltransferase (EC 2.7.7.24), encoded by UMNK88_2584 or UMNK88_4598.
- dTDPglucose → H2O + dTDP-4-dehydro-6-deoxy-D-glucose in the cytosol. dTDPglucose 4,6-dehydratase (EC 4.2.1.46), encoded by UMNK88_4597 or UMNK88_2586.
- L-Glutamate + dTDP-4-dehydro-6-deoxy-D-glucose → 2-Oxoglutarate + dTDP-4-amino-4,6-dideoxy-D-galactose in the cytosol. dTDP-4-amino-4,6-dideoxy-D-glucose transaminase (EC 2.6.1.59), encoded by UMNK88_4600.
- Acetyl-CoA + dTDP-4-amino-4,6-dideoxy-D-galactose → CoA + dTDP-4-acetamido-4,6-dideoxy-D-galactose + H+ in the cytosol. dTDP-4-amino-4,6-dideoxy-D-glucose acetyltransferase (EC 2.3.1.210), encoded by UMNK88_4599.
- dTDP-4-dehydro-6-deoxy-D-glucose → dTDP-4-dehydro-6-deoxy-L-mannose in the cytosol. dTDP 4 dehydrorhamnose 3 5 epimerase (EC 5.1.3.13), encoded by UMNK88_2583.
- dTDP-4-dehydro-6-deoxy-L-mannose + NADPH + H+ → dTDP-L-rhamnose + NADP+ in the cytosol. dTDP-4-dehydrorhamnose reductase (EC 1.1.1.133), encoded by UMNK88_2585.
- D-Glucose 1-phosphate + UTP + H+ → Diphosphate + UDPglucose in the cytosol. UTP-glucose-1-phosphate uridylyltransferase (irreversible) (EC 2.7.7.64, 2.7.7.9), encoded by UMNK88_1554.
- UDPglucose + H2O + 2 NAD+ → 2 NADH + UDP-D-glucuronate + 3 H+ in the cytosol. UDPglucose 6-dehydrogenase (EC 1.1.1.22), encoded by UMNK88_2576.
- D-Fructose 6-phosphate + L-Glutamine → L-Glutamate + D-Glucosamine 6-phosphate in the cytosol. glutamine-fructose-6-phosphate transaminase (EC 2.6.1.16), encoded by UMNK88_4541.
- D-Glucosamine 1-phosphate ⇌ D-Glucosamine 6-phosphate in the cytosol. phosphoglucosamine mutase (EC 5.4.2.10), encoded by UMNK88_3937.
- D-Glutamate ⇌ L-Glutamate in the cytosol. glutamate racemase (EC 5.1.1.3), encoded by UMNK88_4805.
- 1D-myo-Inositol 1-phosphate + H2O → myo-Inositol + Phosphate in the cytosol. myo-inositol 1-phosphatase (EC 3.1.3.25), encoded by UMNK88_3186.
- H2O + Undecaprenyl diphosphate → H+ + Phosphate + Undecaprenyl phosphate in the cytosol. undecaprenyl-diphosphatase, encoded by UMNK88_882 or UMNK88_1609 or UMNK88_3809.
- uridine 5''-diphospho-{beta}-4-deoxy-4-amino-L-arabinose + Undecaprenyl phosphate → undecaprenyl phosphate-4-amino-4-deoxy-L-arabinose + UDP in the cytosol. Undecaprenyl phosphate 4-amino-4-deoxy L-arabinose synthase, encoded by UMNK88_2806.
- Undecaprenyl diphosphate + H2O → Phosphate + Undecaprenyl phosphate + H+ in the periplasm. undecaprenyl-diphosphatase (periplasm), encoded by UMNK88_1609 or UMNK88_3809 or UMNK88_882.
- GDP-4-dehydro-6-deoxy-D-mannose → GDP-4-oxo-L-fucose in the cytosol. GDP-4-dehydro-6-deoxy-D-mannose epimerase (EC 5), encoded by UMNK88_2597.
- GDP-4-oxo-L-fucose + NADPH + H+ → GDP-L-fucose + NADP+ in the cytosol. GDP-4-oxo-L-fucose reductase (EC 1.1.1.271), encoded by UMNK88_2597.
- GDP-D-mannose + H2O → H+ + D-Mannose + GDP in the cytosol. GDP-mannose mannosyl hydrolase, encoded by UMNK88_2596.
- GDP-D-mannose + H2O → GMP + D-Mannose 1-phosphate + 2 H+ in the cytosol. GDP-mannose phyrophosphatase (EC 3.6.1.-, 3.6.1.21), encoded by UMNK88_3061.
- GDP + D-Mannose 1-phosphate + H+ → GDP-D-mannose + Phosphate in the cytosol. mannose-1-phosphate guanylyltransferase (GDP) (EC 2.7.7.22), encoded by UMNK88_2594.
- GDP-D-mannose → H2O + GDP-4-dehydro-6-deoxy-D-mannose in the cytosol. GDP-D-mannose dehydratase (EC 4.2.1.47), encoded by UMNK88_2598.